Pentose and glucuronate interconversions in Staphylococcus aureus M0213
Subsystem of AGORA2 Staphylococcus aureus M0213, a genome-scale metabolic model of Staphylococcus aureus M0213, version 2.01. It holds 3 reactions and 3 genes.

reaction | equation | compartment | EC | gene rule | PMID
L-arabinitol:NADP oxidoreductase | L-arabinitol + NADP+ <=> L-arabinose + H+ + NADPH | cytosol | 1.1.1.21 | B955_RS16700 or B955_RS11520 | -
L-ribulose-5-phosphate 3-epimerase | L-Ribulose 5-phosphate <=> L-Xylulose 5-phosphate | cytosol | 5.1.3.22, 5.-.-.- | 1224922.3.2009_38.peg | -
UDPglucoseNAD+ oxidoreductase | H2O + 2 NAD+ + UDPglucose <=> 3 H+ + 2 NADH + UDP-D-glucuronate | cytosol | 1.1.1.22 | - | -

Genes: B955_RS16700, B955_RS11520, 1224922.3.2009_38.peg